One subsystem of AGORA2 Corynebacterium ulcerans 809, a genome-scale metabolic model of Corynebacterium ulcerans 809, version 2.01: 27 reactions and 31 genes.

reaction | equation | compartment | EC | gene rule | PMID
alcohol dehydrogenase (ethanol) | Ethanol + Nicotinamide adenine dinucleotide ⇌ Acetaldehyde + proton + Nicotinamide adenine dinucleotide - reduced | cytosol | 1.1.1.1, 1.1.1.71 | (g.3796.peg.1022 or g.3796.peg.149) or (g.3796.peg.1022 or g.3796.peg.149) | -
Aldehyde Dehydrogenase (Acetaldehyde, NAD) | Acetaldehyde + Water + Nicotinamide adenine dinucleotide → Acetate + 2 proton + Nicotinamide adenine dinucleotide - reduced | cytosol | 1.2.1.3, 1.2.1.5 | g.3796.peg.1234 | -
Enolase | D-Glycerate 2-phosphate ⇌ Water + Phosphoenolpyruvate | cytosol | 4.2.1.11 | 945711.3.792_3.peg | -
Pyruvate Kinase | ADP + proton + Phosphoenolpyruvate → ATP + Pyruvate | cytosol | 2.7.1.40 | 945711.3.1511_36.peg | -
L-Lactate Dehydrogenase | L-lactate + Nicotinamide adenine dinucleotide ⇌ proton + Nicotinamide adenine dinucleotide - reduced + Pyruvate | cytosol | 1.1.1.27 | (g.3796.peg.1778 or g.3796.peg.1709) or (g.3796.peg.1778 or g.3796.peg.1709) | -
fructose-1-phosphate kinase | ATP + D-Fructose 1-phosphate → ADP + D-Fructose 1,6-bisphosphate + proton | cytosol | 2.7.1.56 | 945711.3.peg.1383 | -
Fructose-Bisphosphate Aldolase | D-Fructose 1,6-bisphosphate ⇌ Dihydroxyacetone phosphate + Glyceraldehyde 3-phosphate | cytosol | 4.1.2.13 | 945711.3.2022_5.peg | -
Triose-Phosphate Isomerase | Dihydroxyacetone phosphate ⇌ Glyceraldehyde 3-phosphate | cytosol | 5.3.1.1 | 945711.3.1256_45.peg | -
Glyceraldehyde-3-Phosphate Dehydrogenase | Glyceraldehyde 3-phosphate + Nicotinamide adenine dinucleotide + hydrogenphosphate ⇌ 3-Phospho-D-glyceroyl phosphate + proton + Nicotinamide adenine dinucleotide - reduced | cytosol | 1.2.1.12, 1.2.1.59 | 945711.3.1258_11.peg | -
Acylphosphatase | 3-Phospho-D-glyceroyl phosphate + Water → 3-Phospho-D-glycerate + proton + hydrogenphosphate | cytosol | 3.6.1.7 | g.3796.peg.457 | -
Phosphoglycerate Kinase | 3-Phospho-D-glycerate + ATP ⇌ 3-Phospho-D-glyceroyl phosphate + ADP | cytosol | 2.7.2.3 | 945711.3.1257_30.peg | -
Diphosphoglyceromutase | 3-Phospho-D-glyceroyl phosphate ⇌ 2,3-bisphosphonato-D-glycerate(5-) + proton | cytosol | 5.4.2.4 | g.3796.peg.1722 or g.3796.peg.1601 | -
D-Glyceraldehyde-3-phosphate:NADP+ oxidoreductase(phosphorylating) | Glyceraldehyde 3-phosphate + Nicotinamide adenine dinucleotide phosphate + hydrogenphosphate ⇌ 3-Phospho-D-glyceroyl phosphate + proton + Nicotinamide adenine dinucleotide phosphate - reduced | cytosol | 1.2.1.13, 1.2.1.59 | 945711.3.770_15.peg | -
Phosphoglycerate Mutase | D-Glycerate 2-phosphate ⇌ 3-Phospho-D-glycerate | cytosol | 5.4.2.1, 5.4.2.11, 5.4.2.12 | 945711.3.321_33.peg | -
Fructose-Bisphosphatase | D-Fructose 1,6-bisphosphate + Water → D-Fructose 6-phosphate + hydrogenphosphate | cytosol | 3.1.3.11 | 945711.3.818_10.peg | -
beta-D-Glucose 6-phosphate ketol-isomerase | beta-D-glucose 6-phosphate ⇌ D-Fructose 6-phosphate | cytosol | 5.3.1.9 | g.3796.peg.1072 | -
Phosphofructokinase | ATP + D-Fructose 6-phosphate → ADP + D-Fructose 1,6-bisphosphate + proton | cytosol | 2.7.1.11 | 945711.3.964_22.peg | -
Glucose-6-Phosphate Isomerase | D-Glucose 6-phosphate ⇌ D-Fructose 6-phosphate | cytosol | 5.3.1.9 | 945711.3.711_27.peg | -
glucose-1-phosphate adenylyltransferase | ATP + D-Glucose 1-phosphate + proton → ADP alpha-D-glucoside(2-) + Diphosphate | cytosol | 2.7.7.27 | g.3796.peg.2119 and unknown gene | -
Polyphosphate glucokinase (EC 2.7.1.63) | D-glucose + triphosphate(5-) → D-Glucose 6-phosphate + proton + Diphosphate | cytosol | - | 945711.3.peg.1355 | -
alpha-D-Glucose 6-phosphate ketol-isomerase | D-Glucose 6-phosphate ⇌ beta-D-glucose 6-phosphate | cytosol | 5.3.1.9 | g.3796.peg.1072 | -
Phosphoglucomutase | D-Glucose 1-phosphate ⇌ D-Glucose 6-phosphate | cytosol | 5.4.2.2, 5.4.2.5, 5.4.2.8 | g.3796.peg.688 | -
Hexokinase (D-Glucose:ATP) | ATP + D-glucose → ADP + D-Glucose 6-phosphate + proton | cytosol | 2.7.1.1, 2.7.1.2 | - | -
pyruvate dehydrogenase (dihydrolipoamide dehydrogenase) | dihydrolipoamide + Nicotinamide adenine dinucleotide → proton + lipoamide + Nicotinamide adenine dinucleotide - reduced | cytosol | 1.8.1.4 | g.3796.peg.1763 or g.3796.peg.1240 | -
Phosphoenolpyruvate Carboxykinase (GTP) | GTP + Oxaloacetate → Carbon dioxide + GDP + Phosphoenolpyruvate | cytosol | 4.1.1.32 | 945711.3.2110_21.peg | -
Phosphofructokinase | ATP + D-Tagatose 6-phosphate → ADP + proton + D-Tagatose 1,6-biphosphate | cytosol | 2.7.1.11 | (g.3796.peg.79 and unknown gene) or g.3796.peg.2187 or (g.3796.peg.2070 or g.3796.peg.446) | -
D-Glyceraldehyde:NAD+ Oxidoreductase Ec:1.2.1.3 | D-Glyceraldehyde + Water + Nicotinamide adenine dinucleotide ⇌ D-glycerate + 2 proton + Nicotinamide adenine dinucleotide - reduced | cytosol | 1.2.1.3 | g.3796.peg.1234 | -

Subsystem: Glycolysis/gluconeogenesis